Generated by homology with MetaCyc database (JunGeng/Microbiota-D3): flavin biosynthesis III (fungi)
Organism: an organism or community that the file does not name
7 reactions and 5 genes.

reaction | equation | compartment | EC | gene rule | PMID
GTP cyclohydrolase II | GTP + 3 H2O => 2,5-diamino-6-(5-phospho-D-ribosylamino)pyrimidin-4(3H)-one + formate + diphosphate + 2 H+ | system | 3.5.4.25 | YP_007823410.1 | -
3,4-dihydroxy-2-butanone-4-phosphate synthase;3,4-dihydroxy-2-butanone 4-phosphate synthase;3,4 dihydroxy-2-butanone-4-phosphate synthase | D-ribulose 5-phosphate => 1-deoxy-L-glycero-tetrulose 4-phosphate + formate + H+ | system | 4.1.99.12 | YP_007823410.1 | -
6,7-dimethyl-8-ribityllumazine synthase | 5-amino-6-(D-ribitylamino)uracil + 1-deoxy-L-glycero-tetrulose 4-phosphate => 6,7-dimethyl-8-(1-D-ribityl)lumazine + H+ + phosphate + 2 H2O | system | 2.5.1.78 | YP_007823411.1 | -
riboflavine synthetase;riboflavin synthase;riboflaving synthase | 2 6,7-dimethyl-8-(1-D-ribityl)lumazine + H+ => 5-amino-6-(D-ribitylamino)uracil + riboflavin | system | 2.5.1.9 | YP_007823409.1 | -
riboflavin kinase | ATP + riboflavin => ADP + FMN + H+ | system | 2.7.1.26 | YP_007823840.1 | -
FAD synthetase;FMN adenylyltransferase | ATP + FMN + H+ => FAD + diphosphate | system | 2.7.7.2 | YP_007823840.1 | -
5-amino-6-(5-phospho-D-ribitylamino)uracil phosphatase | 5-amino-6-(5-phospho-D-ribitylamino)uracil + H2O => 5-amino-6-(D-ribitylamino)uracil + phosphate | system | 3.1.3.104 | YP_007824252.1 | -

Genes: YP_007823410.1, YP_007823840.1, YP_007824252.1, YP_007823409.1, YP_007823411.1